ADP-L-glycero-beta-D-manno-heptose biosynthesis in an organism or community that the file does not name
Subsystem of BPE_RA10 (Devlin-Moyer/macaw), a genome-scale metabolic model of an organism or community that the file does not name. It holds 4 reactions and 4 genes.

reaction | equation | compartment | EC | gene rule | PMID
RXN0-4342: heptose 1-phosphate adenyltransferase | ATP + D-glycero-beta-D-manno-heptose 1-phosphate + H+ -> ADP-D-glycero-beta-D-manno-heptose + diphosphate | system | 2.7.7.70 | BP0954 or BP3602 | -
5.1.3.20-RXN: ADP-L-glycero-D-mannoheptose 6-epimerase | ADP-D-glycero-beta-D-manno-heptose -> ADP-L-glycero-beta-D-manno-heptose | system | 5.1.3.20 | BP0955 | -
RXN0-4301: D-sedoheptulose 7-phosphate isomerase | Sedoheptulose7-phosphate -> D-glycero-D-manno-heptose 7-phosphate | system | 5.3.1.28 | BP0388 | -
RXN0-4341: heptose 7-phosphate kinase | ATP + D-glycero-D-manno-heptose 7-phosphate -> ADP + D-glycero-beta-D-manno-heptose 1,7-bisphosphate + H+ | system | 2.7.1.167 | BP0954 or BP3602 | -